Organism: Bos taurus
Category: Metabolic

Reactions
1. NADH + Dihydroxyacetone phosphate + Hydrogen Ion => NAD + Glycerol 3-phosphate; enzyme: Glycerol-3-phosphate dehydrogenase [NAD(+)], cytoplasmic (GPD1)
2. Palmitoleyl-CoA + Glycerol 3-phosphate => Coenzyme A + LPA(16:1(9Z)/0:0); enzyme: Dihydroxyacetone phosphate acyltransferase (GNPAT)
3. Transport: LPA(16:1(9Z)/0:0) [Mitochondrial Outer Membrane] => LPA(16:1(9Z)/0:0) [Endoplasmic Reticulum Membrane]
4. LPA(16:1(9Z)/0:0) + Palmitoleyl-CoA => Coenzyme A + PA(16:1(9Z)/16:1(9Z)); enzyme: 1-acyl-sn-glycerol-3-phosphate acyltransferase alpha (AGPAT1)
5. Water + PA(16:1(9Z)/16:1(9Z)) => DG(16:1(9Z)/16:1(9Z)/0:0) + Phosphate; enzyme: Lipin 1 (LPIN1)
6. DG(16:1(9Z)/16:1(9Z)/0:0) + Erucoyl-CoA => Coenzyme A + TG(16:1(9Z)/16:1(9Z)/22:1(13Z)); enzyme: Diacylglycerol O-acyltransferase 1 (DGAT1)

Linked pathways
Glycolysis via Dihydroxyacetone phosphate

Proteins
Glycerol-3-phosphate dehydrogenase [NAD(+)], cytoplasmic (GPD1, Q5EA88); Dihydroxyacetone phosphate acyltransferase (GNPAT, A4IF87); Lipin 1 (LPIN1, E1BPE8); Diacylglycerol O-acyltransferase 1 (DGAT1, Q8MK44); 1-acyl-sn-glycerol-3-phosphate acyltransferase alpha (AGPAT1, Q95JH2)

Metabolites
Coenzyme A; DG(16:1(9Z)/16:1(9Z)/0:0); Dihydroxyacetone phosphate; Erucoyl-CoA; Glycerol 3-phosphate; Hydrogen Ion; LPA(16:1(9Z)/0:0); NAD; NADH; PA(16:1(9Z)/16:1(9Z)); Palmitoleyl-CoA; Phosphate; TG(16:1(9Z)/16:1(9Z)/22:1(13Z)); Water

Summary
A triglyceride (TG, triacylglycerol, TAG, or triacylglyceride) is an ester derived from glycerol and three fatty acids. Triglycerides are the main constituents of body fat in humans and other animals, as well as vegetable fat. They are also present in the blood to enable the bidirectional transference of adipose fat and blood glucose from the liver, and are a major component of human skin oils (Wikipedia). De novo biosynthesis of triglycerides is also known as the phosphatidic acid pathway, and it is mainly associated with the liver and adipose tissue. All membrane-localized enzymes are coloured dark green in the image. First, dihydroxyacetone phosphate (or glycerone phosphate) from glycolysis is used by the cytosolic enzyme glycerol-3-phosphate dehydrogenase [NAD(+)] to synthesize sn-glycerol 3-phosphate. Second, the mitochondrial outer membrane enzyme glycerol-3-phosphate acyltransferase esterifies an acyl-group to the sn-1 position of sn-glycerol 3-phosphate to form 1-acyl-sn-glycerol 3-phosphate (lysophosphatidic acid or LPA). The next three steps are localized to the endoplasmic reticulum membrane. The enzyme 1-acyl-sn-glycerol-3-phosphate acyltransferase converts LPA into phosphatidic acid (1,2-diacyl-sn-glycerol 3-phosphate) by esterifying an acyl-group to the sn-2 position of the glycerol backbone. Next, magnesium-dependent phosphatidate phosphatase catalyzes the conversion of phosphatidic acid into diacylglycerol. Last, the enzyme diacylglycerol O-acyltransferase synthesizes triacylglycerol from diacylglycerol and a fatty acyl-CoA.

Pathway: De Novo Triacylglycerol Biosynthesis TG(16:1(9Z)/16:1(9Z)/22:1(13Z)) (SMP0074239, PW075255)